645462.3.PATRIC.KEGGprot.bhi (csbl/cdifficile_diet_interactions): Pyrimidine metabolism
Organism: an organism or community that the file does not name
59 reactions and 56 genes.
The model file names no subsystems; reactions are grouped by the subsystem or pathway that their identifiers have in BiGG, VMH, KEGG or MetaCyc, so a group may be only a fragment of its pathway.
Identifiers like cdf:CD630_01870 are KEGG genes, often of other species, which seem to stand in for this genome's matching genes.

- Orotidylic acid + PPi + H+ <-> Orotate + PRPP in the cytosol. OPRT (EC 2.4.2.10), encoded by cdf:CD630_01870.
- Uracil + PRPP -> PPi + H+ + UMP in the cytosol. UMP diphosphorylase (EC 2.4.2.9), encoded by cdf:CD630_25950 or cdf:CD630_34790.
- H2O + UMP -> Phosphate + Uridine in the cytosol. Rxnqt-4150 (EC 3.1.3.5), encoded by cck:Ccar_23420 or caqu:CAQU_08040 or tco:Theco_1499 or cdc:CD196_2377.
- Cytidine + H2O + H+ <-> Uridine + NH3 in the cytosol. Cytidine Deaminase (EC 3.5.4.5), encoded by cdf:CD630_24380 or cdc:CD196_0730.
- ITP + Uridine <-> H+ + IDP + UMP in the cytosol. ITP:uridine 5'-phosphotransferase (EC 2.7.1.48), encoded by cdc:CD196_0498 or ial:IALB_0134.
- ITP + Cytidine <-> CMP + H+ + IDP in the cytosol. ITP:cytidine 5'-phosphotransferase (EC 2.7.1.48), encoded by cdc:CD196_0498 or ial:IALB_0134.
- ATP + H+ + UMP <-> ADP + UDP in the cytosol. Ump Kinase (EC 2.7.4.14, 2.7.4.22, 2.7.4.4), encoded by cdf:CD630_21380 or cdc:CD196_1736.
- Uridine + dUTP <-> dUDP + H+ + UMP in the cytosol. dUTP:uridine 5'-phosphotransferase (EC 2.7.1.48), encoded by cdc:CD196_0498 or ial:IALB_0134.
- dGTP + Uridine <-> dGDP + H+ + UMP in the cytosol. dGTP:uridine 5'-phosphotransferase (EC 2.7.1.48), encoded by cdc:CD196_0498 or ial:IALB_0134.
- GTP + Uridine <-> GDP + H+ + UMP in the cytosol. GTP:uridine 5'-phosphotransferase (EC 2.7.1.48), encoded by cdc:CD196_0498 or ial:IALB_0134.
- UTP + Uridine <-> UDP + H+ + UMP in the cytosol. UTP:uridine 5'-phosphotransferase (EC 2.7.1.48), encoded by cdc:CD196_0498 or ial:IALB_0134.
- Uridine + dCTP <-> H+ + UMP + dCDP in the cytosol. dCTP:uridine 5'-phosphotransferase (EC 2.7.1.48), encoded by cdc:CD196_0498 or ial:IALB_0134.
- Uridine + TTP <-> H+ + UMP + dTDP in the cytosol. dTTP:uridine 5'-phosphotransferase (EC 2.7.1.48), encoded by cdc:CD196_0498 or ial:IALB_0134.
- ATP + Uridine <-> ADP + H+ + UMP in the cytosol. ATP:uridine 5'-phosphotransferase (EC 2.7.1.48), encoded by cdc:CD196_0498 or ial:IALB_0134.
- dATP + Uridine <-> H+ + UMP + dADP in the cytosol. dATP:uridine 5'-phosphotransferase (EC 2.7.1.48), encoded by cdc:CD196_0498 or ial:IALB_0134.
- dATP + Cytidine <-> CMP + H+ + dADP in the cytosol. dATP:cytidine 5'-phosphotransferase (EC 2.7.1.48), encoded by cdc:CD196_0498 or ial:IALB_0134.
- dTMP + ATP + H+ <-> dTDP + ADP in the cytosol. Thymidylate Kinase (EC 2.7.4.12, 2.7.4.13, 2.7.4.9), encoded by cdf:CD630_35500.
- TTP + Cytidine <-> CMP + H+ + dTDP in the cytosol. dTTP:cytidine 5'-phosphotransferase (EC 2.7.1.48), encoded by cdc:CD196_0498 or ial:IALB_0134.
- dCTP + Cytidine <-> dCDP + CMP + H+ in the cytosol. dCTP:cytidine 5'-phosphotransferase (EC 2.7.1.48), encoded by cdc:CD196_0498 or ial:IALB_0134.
- ATP + H+ + dCMP <-> ADP + dCDP in the cytosol. Cytidylate Kinase (EC 2.7.4.14, 2.7.4.25), encoded by cdc:CD196_1736.
- dGTP + Cytidine <-> CMP + H+ + dGDP in the cytosol. dGTP:cytidine 5'-phosphotransferase (EC 2.7.1.48), encoded by cdc:CD196_0498 or ial:IALB_0134.
- dUTP + Cytidine <-> CMP + H+ + dUDP in the cytosol. dUTP:cytidine 5'-phosphotransferase (EC 2.7.1.48), encoded by cdc:CD196_0498 or ial:IALB_0134.
- Phosphate + Uridine <-> Uracil + Ribose 1-phosphate in the cytosol. Uridine:Phosphate Alpha-D-Ribosyltransferase (EC 2.4.2.2, 2.4.2.3), encoded by cdc:CD196_1085 or cdf:CD630_16600.
- Phosphate + Deoxyuridine <-> Uracil + deoxyribose-1-phosphate in the cytosol. deoxyuridine:orthophosphate 2-deoxy-D-ribosyltransferase (EC 2.4.2.1, 2.4.2.23, 2.4.2.3), encoded by ols:Olsu_1422 or cdc:CD196_1084 or cdc:CD196_1085.
- Phosphate + Thymidine <-> deoxyribose-1-phosphate + Thymine in the cytosol. Thymidine:Phosphate Deoxy-Alpha-D-Ribosyltransferase (EC 2.4.2.2, 2.4.2.4), encoded by cdc:CD196_1085 or cdf:CD630_16600.
- 5-Methylcytosine + H2O + H+ <-> Thymine + NH3 in the cytosol. 5-Methylcytosine aminohydrolase (EC 3.5.4.1), encoded by loki:Lokiarch_40350.
- Cytosine + Ribose 1-phosphate -> Phosphate + Cytidine in the cytosol. Cytidine:orthophosphate alpha-D-ribosyltransferase (EC 2.4.2.2), encoded by cdc:CD196_1085 or cdf:CD630_16600.
- UTP + Cytidine <-> UDP + CMP + H+ in the cytosol. UTP:cytidine 5'-phosphotransferase (EC 2.7.1.48), encoded by cdc:CD196_0498 or ial:IALB_0134.
- ATP + Cytidine <-> ADP + CMP + H+ in the cytosol. ATP:cytidine 5'-phosphotransferase (EC 2.7.1.-, 2.7.1.213, 2.7.1.48), encoded by cdc:CD196_0498 or ial:IALB_0134.
- GTP + Cytidine <-> GDP + CMP + H+ in the cytosol. GTP:cytidine 5'-phosphotransferase (EC 2.7.1.-, 2.7.1.48), encoded by cdc:CD196_0498 or ial:IALB_0134.
- S-Dihydroorotate + NAD <-> NADH + H+ + Orotate in the cytosol. (S)-Dihydroorotate:Nad+ Oxidoreductase (EC 1.3.1.14, 1.3.3.2), encoded by roc:HF520_15120 or cdf:CD630_01860 or tsu:Tresu_2513 or abi:Aboo_0832.
- UppppU + H2O -> UTP + H+ + UMP in the cytosol. P1,P4-Bis(5'-Uridyl)-Tetraphosphate Uridylohydrolase (EC 3.6.1.17), encoded by tth:TT_C1859.
- H2O + ATP + L-Glutamine + UTP -> ADP + Phosphate + L-Glutamate + CTP + 2 H+ in the cytosol. CTP synthase (EC 6.3.4.2), encoded by hhm:BN341_18130.
- ATP + NH3 + UTP -> ADP + Phosphate + CTP + 2 H+ in the cytosol. Utp:Ammonia Ligase (Adp-Forming) (EC 6.3.4.2), encoded by hhm:BN341_18130.
- H+ + Orotidylic acid -> CO2 + UMP in the cytosol. ODCase (EC 4.1.1.23), encoded by cdc:CD196_3384.
- 2',3'-Cyclic UMP + H2O <-> 3'-UMP + H+ in the cytosol. 2',3'-Cyclic UMP 3'-nucleotidohydrolase (EC 3.1.4.16), encoded by psor:RSJ16_04585 or cck:Ccar_23420 or psor:RSJ16_04590.
- H2O + 3'-UMP -> Phosphate + Uridine in the cytosol. 3'-nucleotidase (3'-UMP) (EC 3.1.3.6), encoded by psor:RSJ16_04585 or cck:Ccar_23420 or psor:RSJ16_04590.
- 2',3'-Cyclic CMP + H2O <-> 3'-CMP + H+ in the cytosol. 2',3'-Cyclic CMP 3'-nucleotidohydrolase (EC 3.1.4.16), encoded by psor:RSJ16_04585 or cck:Ccar_23420 or psor:RSJ16_04590.
- H2O + 3'-CMP -> Phosphate + Cytidine in the cytosol. 3'-nucleotidase (3'-cMP) (EC 3.1.3.6), encoded by psor:RSJ16_04585 or cck:Ccar_23420 or psor:RSJ16_04590.
- Cytosine + H2O + H+ -> NH3 + Uracil in the cytosol. Cytosine aminohydrolase (EC 3.5.4.1), encoded by loki:Lokiarch_40350.
- dCMP + H2O + H+ <-> dUMP + NH3 in the cytosol. Dcmp Aminohydrolase (EC 3.5.4.12), encoded by cdf:CD630_18990 or cdf:CD630_34770.
- H2O + dUMP -> Phosphate + Deoxyuridine in the cytosol. 5'-Nucleotidase (Dump) (EC 3.1.3.5), encoded by cck:Ccar_23420 or caqu:CAQU_08040 or tco:Theco_1499 or cdc:CD196_2377.
- Deoxycytidine + H2O + H+ <-> NH3 + Deoxyuridine in the cytosol. Deoxycytidine aminohydrolase (EC 3.5.4.14, 3.5.4.5), encoded by cdf:CD630_24380 or cdc:CD196_0730.
- 5-10-Methylenetetrahydrofolate + dUMP + FADH2 <-> FAD + Tetrahydrofolate + dTMP in the cytosol. 5,10-Methylenetetrahydrofolate,Nadph:Dump C-Methyltransferase (EC 2.1.1.148), encoded by cdf:CD630_00540.
- H2O + dTMP -> Thymidine + Phosphate in the cytosol. 5'-nucleotidase (dTMP) (EC 3.1.3.35, 3.1.3.5), encoded by cck:Ccar_23420 or caqu:CAQU_08040 or tco:Theco_1499 or cdc:CD196_2377.
- 5-10-Methylenetetrahydrofolate + dUMP -> dTMP + Dihydrofolate in the cytosol. 5,10-Methylenetetrahydrofolate:dUMP C-methyltransferase (EC 2.1.1.45), encoded by cdc:CD196_0055.
- H2O + dCMP -> Phosphate + Deoxycytidine in the cytosol. 5'-Nucleotidase (Dcmp) (EC 3.1.3.-, 3.1.3.5), encoded by cck:Ccar_23420 or caqu:CAQU_08040 or tco:Theco_1499 or cdc:CD196_2377.
- CMP + H2O -> Phosphate + Cytidine in the cytosol. Cytidine-5'-Monophosphate Phosphohydrolase (EC 3.1.3.5, 3.1.3.91), encoded by cck:Ccar_23420 or caqu:CAQU_08040 or tco:Theco_1499 or cdc:CD196_2377.
- NADPH + H+ + trdox <-> NADP + trdrd in the cytosol. Thioredoxin Reductase (Nadph) (EC 1.6.4.5, 1.8.1.9), encoded by mkr:MKOR_10210 or cdf:CD630_21170 or pdc:CDIF630_01876 or cdf:CD630_23560 or mcht:MCHIJ_41150 or chy:CHY_0560.
- dUTP + H2O -> PPi + 2 H+ + dUMP in the cytosol. Dutp Pyrophosphatase (EC 3.6.1.19, 3.6.1.23), encoded by cst:CLOST_0588 or fat:DVK85_12320 or ntr:B0W44_04475 or cdf:CD630_24030.
- H2O + 2 ATP + L-Glutamine + H2CO3 -> 2 ADP + Phosphate + L-Glutamate + 2 H+ + Carbamoylphosphate in the cytosol. CARBPSYN-RXN (EC 6.3.5.5), encoded by haxi:HAALTHF_04080n or cdf:CD630_35890 or cdf:CD630_35880 or cdc:CD196_3383 or cdc:CD196_3382 or ctc:CTC_01706.
- N-Carbamoyl-L-aspartate + H+ <-> H2O + S-Dihydroorotate in the cytosol. Dihydroorotase (EC 3.5.2.3), encoded by ful:C4N20_09200 or cdc:CD196_3456 or cdc:CD196_1398.
- O2 + S-Dihydroorotate -> H2O2 + Orotate in the cytosol. Dihydroorotate Dehydrogenase (Ambiguous) (EC 1.3.3.1, 1.3.98.1), encoded by cdc:CD196_1941.
- ATP + CMP + H+ <-> ADP + CDP in the cytosol. Cytidylate Kinase (EC 2.7.4.14, 2.7.4.25), encoded by cdc:CD196_1736.
- Hydrouracil + H2O <-> 3-Ureidopropanoate + H+ in the cytosol. Dihydropyrimidinase (EC 3.5.2.2), encoded by cdc:CD196_1947 or cdf:CD630_31780.
- H2O + 2 H+ + 3-Ureidopropanoate -> CO2 + NH3 + beta-Alanine in the cytosol. Beta-ureidopropionase (EC 3.5.1.6), encoded by rge:RGE_10000.
- Dihydrothymine + H2O <-> 3-Ureidoisobutyrate + H+ in the cytosol. 5,6-Dihydrothymine amidohydrolase (EC 3.5.2.2), encoded by cdc:CD196_1947 or cdf:CD630_31780.
- H2O + 2 H+ + 3-Ureidoisobutyrate -> L-3-Amino-isobutyrate + CO2 + NH3 in the cytosol. 3-Ureidoisobutyrate amidohydrolase (EC 3.5.1.6), encoded by rge:RGE_10000.
- Hydracrylic acid + NADP <-> NADPH + H+ + 3-Oxopropanoate in the cytosol. 3-Hydroxypropionate:Nadp+ Oxidoreductase (EC 1.1.1.-, 1.1.1.298), encoded by ccun:CCUN_0826.